Butanoate metabolism in Bacillus cereus B4264
Subsystem of AGORA2 Bacillus cereus B4264, a genome-scale metabolic model of Bacillus cereus B4264, version 2.01. It holds 13 reactions and 25 genes.

- Acetoacetyl-CoA + Acetate <=> Acetoacetate + Acetyl-CoA in the cytosol. Acetyl-CoA:acetoacetyl-CoA transferase, reversible (EC 2.8.3.8), encoded by BCB4264_RS11230 and BCB4264_RS11225. MetaNetX MNXR340.
- (R)-3-hydroxybutyrate + NAD+ <=> Acetoacetate + H+ + NADH in the cytosol. (R)-3-Hydroxybutanoate:NAD+ oxidoreductase (EC 1.1.1.30), encoded by BCB4264_RS20345 or WP_000258427.1. MetaNetX MNXR943.
- (R)-Acetoin + CoA + NAD+ <=> Acetaldehyde + Acetyl-CoA + H+ + NADH in the cytosol. acetoin dehydrogenase complex (EC 2.3.1.190), encoded by BCB4264_RS13705 and BCB4264_RS13710 and BCB4264_RS13720 and BCB4264_RS13715. MetaNetX MNXR9077.
- Acetate + Butanoyl-CoA <=> Acetyl-CoA + Butyrate in the cytosol. Acetyl-CoA:butyrate-CoA transferase, reversible (EC 2.8.3.8), encoded by BCB4264_RS11225 and BCB4264_RS11230. MetaNetX MNXR980.
- ATP + Butyrate <=> ADP + Butanoyl phosphate in the cytosol. Butyrate kinase, reversible (EC 2.7.2.7), encoded by BCB4264_RS21040 or WP_000115779.1. MetaNetX MNXR6040.
- (S)-2-Acetolactate + H+ => (R)-Acetoin + CO2 in the cytosol. acetolactate decarboxylase (EC 4.1.1.5), encoded by BCB4264_RS04595 or WP_000215026.1. MetaNetX MNXR79588.
- R R 2 3 Butanediol + NAD+ <=> (R)-Acetoin + H+ + NADH in the cytosol. R R butanediol dehydrogenase (EC 1.1.1.4), encoded by BCB4264_RS03525 or WP_000645827.1. MetaNetX MNXR79587.
- Glutaconoyl-CoA <=> crotonoyl-CoA(4-) + CO2 in the cytosol. Glutaconyl-1-CoA carboxy-lyase, encoded by WP_033695152.1.
- crotonoyl-CoA(4-) + H+ + NADH <=> Butanoyl-CoA + NAD+ in the cytosol. acyl-CoA dehydrogenase (butanoyl-CoA) (EC 1.3.8.1), encoded by BCB4264_RS11445 or BCB4264_RS26915 or BCB4264_RS26910 or BCB4264_RS25375 or BCB4264_RS15250. MetaNetX MNXR410.
- Butanoyl-CoA + FAD => crotonoyl-CoA(4-) + FADH2 in the cytosol. acyl-CoA dehydrogenase (butanoyl-CoA), encoded by BCB4264_RS12370.
- Hydroxymethylglutaryl-CoA => Acetoacetate + Acetyl-CoA in the cytosol. Hydroxymethylglutaryl-CoA lyase (EC 4.1.3.4), encoded by WP_000775433.1 or BCB4264_RS12385. MetaNetX MNXR2984.
- Acetoacetyl-CoA + H+ + NADPH => (S)-3-hydroxybutanoyl-CoA(4-) + NADP+ in the cytosol. acetoacetyl-CoA reductase reversible, encoded by (WP_000538874.1 or BCB4264_RS26920) or (BCB4264_RS26920 or WP_000538874.1).
- (S,S)-2,3-Butanediol + NAD+ <=> (S)-Acetoin + H+ + NADH in the cytosol. (S,S)-Butane-2,3-diol:NAD+ oxidoreductase (EC 1.1.1.76), encoded by BCB4264_RS03525. MetaNetX MNXR7182.